GCA_025148125.1 (dienerlab/2026_strain_course): methylglyoxal degradation III
Organism: an organism or community that the file does not name
27 reactions and 8 genes.

reaction | equation | compartment | EC | gene rule | PMID
rxn00763_c0: Glycerol:NAD+ oxidoreductase | NAD + Glycerol ⇌ H+ + NADH + D-Glyceraldehyde | cytosol | 1.1.1.1 | CP102267_1_157 or CP102267_1_2191 or CP102267_1_2617 or CP102267_1_3132 or CP102267_1_3244 or CP102267_1_3533 | -
rxn00765_c0: Glycerol:NADP+ oxidoreductase | NADP + Glycerol ⇌ H+ + NADPH + D-Glyceraldehyde | cytosol | 1.1.1.21 | CP102267_1_1057 or CP102267_1_157 or CP102267_1_2617 or CP102267_1_3132 or CP102267_1_3244 or CP102267_1_3533 or CP102267_1_950 | -
rxn01043_c0: Xylitol:NADP+ oxidoreductase | NADP + Xylitol ⇌ H+ + NADPH + Xylose | cytosol | 1.1.1.21 | CP102267_1_2617 or CP102267_1_3244 or CP102267_1_950 | -
rxn01290_c0: L-Arabitol:NAD+ 1-oxidoreductase | NAD + L-Lyxitol ⇌ H+ + NADH + L-Arabinose | cytosol | 1.1.1.21 | CP102267_1_2617 or CP102267_1_3244 or CP102267_1_950 | -
rxn01291_c0: L-Arabitol:NADP+ 1-oxidoreductase | NADP + L-Lyxitol ⇌ H+ + NADPH + L-Arabinose | cytosol | 1.1.1.21 | CP102267_1_2617 or CP102267_1_3244 or CP102267_1_950 | -
rxn01310_c0: D-Glucitol:NADP+ 1-oxidoreductase | NADP + Sorbitol ⇌ H+ + D-Glucose + NADPH | cytosol | 1.1.1.21 | CP102267_1_2617 or CP102267_1_3244 or CP102267_1_950 | -
rxn01879_c0: Propane-1,2-diol:NAD+ 1-oxidoreductase | NADP + 1,2-Propanediol ⇌ H+ + NADPH + Lactaldehyde | cytosol | 1.1.1.21 | CP102267_1_2617 or CP102267_1_3244 or CP102267_1_950 | -
rxn01835_c0: Lactaldehyde:NAD+ 1-oxidoreductase | NAD + Lactaldehyde ⇌ H+ + NADH + 2-Oxopropanal | cytosol | 1.1.1.21 | CP102267_1_2617 or CP102267_1_3244 or CP102267_1_950 | -
rxn01831_c0: (R)-Lactaldehyde:NAD+ oxidoreductase | NAD + D-Lactaldehyde ⇌ H+ + NADH + 2-Oxopropanal | cytosol | 1.1.1.21 | CP102267_1_2617 or CP102267_1_3244 or CP102267_1_950 | -
rxn01832_c0: aldose reductase (methylglyoxal) | H+ + NADPH + 2-Oxopropanal ⇌ NADP + Acetol | cytosol | 1.1.1.21 | CP102267_1_2617 or CP102267_1_3244 or CP102267_1_950 | -
rxn15341_c0: Lactaldehyde:NAD+ 1-oxidoreductase | NAD + L-Lactaldehyde ⇌ H+ + NADH + 2-Oxopropanal | cytosol | 1.1.1.21 | CP102267_1_2617 or CP102267_1_3244 or CP102267_1_950 | -
rxn06252_c0: Alditol:NAD+ 1-oxidoreductase | NAD + Alditol ⇌ H+ + NADH + Aldose | cytosol | 1.1.1.21 | CP102267_1_2617 or CP102267_1_3244 or CP102267_1_950 | -
rxn06253_c0: Alditol:NADP+ 1-oxidoreductase | NADP + Alditol ⇌ H+ + NADPH + Aldose | cytosol | 1.1.1.21 | CP102267_1_2617 or CP102267_1_3244 or CP102267_1_950 | -
rxn11551_c0: galactitol:NAD+ 1-oxidoreductase | H+ + NADH + Galactose ⇌ NAD + Dulcose | cytosol | 1.1.1.21 | CP102267_1_2617 or CP102267_1_3244 or CP102267_1_950 | -
rxn11552_c0: galactitol:NADP+ 1-oxidoreductase | H+ + NADPH + Galactose ⇌ NADP + Dulcose | cytosol | 1.1.1.21 | CP102267_1_2617 or CP102267_1_3244 or CP102267_1_950 | -
rxn15122_c0: galactitol:NAD+ 1-oxidoreductase | H+ + NADH + beta D-Galactose ⇌ NAD + Dulcose | cytosol | 1.1.1.21 | CP102267_1_2617 or CP102267_1_3244 or CP102267_1_950 | -
rxn15123_c0: galactitol:NAD+ 1-oxidoreductase | H+ + NADH + alpha-D-Galactose ⇌ NAD + Dulcose | cytosol | 1.1.1.21 | CP102267_1_2617 or CP102267_1_3244 or CP102267_1_950 | -
rxn15126_c0: galactitol:NADP+ 1-oxidoreductase | H+ + NADPH + beta D-Galactose ⇌ NADP + Dulcose | cytosol | 1.1.1.21 | CP102267_1_2617 or CP102267_1_3244 or CP102267_1_950 | -
rxn15127_c0: galactitol:NADP+ 1-oxidoreductase | H+ + NADPH + alpha-D-Galactose ⇌ NADP + Dulcose | cytosol | 1.1.1.21 | CP102267_1_2617 or CP102267_1_3244 or CP102267_1_950 | -
rxn15189_c0: xylitol:NADP+ oxidoreductase | NADP + Xylitol ⇌ H+ + NADPH + alpha-D-Xylose | cytosol | 1.1.1.21 | CP102267_1_2617 or CP102267_1_3244 or CP102267_1_950 | -
rxn15190_c0: xylitol:NADP+ oxidoreductase | NADP + Xylitol ⇌ H+ + NADPH + beta-D-Xylose | cytosol | 1.1.1.21 | CP102267_1_2617 or CP102267_1_3244 or CP102267_1_950 | -
rxn15238_c0: L-Arabitol:NAD+ 1-oxidoreductase | NAD + L-Lyxitol ⇌ H+ + NADH + beta-L-Arabinose | cytosol | 1.1.1.21 | CP102267_1_2617 or CP102267_1_3244 or CP102267_1_950 | -
rxn15240_c0: L-Arabitol:NADP+ 1-oxidoreductase | NADP + L-Lyxitol ⇌ H+ + NADPH + beta-L-Arabinose | cytosol | 1.1.1.21 | CP102267_1_2617 or CP102267_1_3244 or CP102267_1_950 | -
rxn15239_c0: L-Arabitol:NAD+ 1-oxidoreductase | NAD + L-Lyxitol ⇌ H+ + NADH + alpha-L-Arabinose | cytosol | 1.1.1.21 | CP102267_1_2617 or CP102267_1_3244 or CP102267_1_950 | -
rxn15241_c0: L-Arabitol:NADP+ 1-oxidoreductase | NADP + L-Lyxitol ⇌ H+ + NADPH + alpha-L-Arabinose | cytosol | 1.1.1.21 | CP102267_1_2617 or CP102267_1_3244 or CP102267_1_950 | -
rxn15345_c0: Propane-1,2-diol:NAD+ 1-oxidoreductase | NADP + (2S)-propane-1,2-diol ⇌ H+ + NADPH + L-Lactaldehyde | cytosol | 1.1.1.21 | CP102267_1_2617 or CP102267_1_3244 or CP102267_1_950 | -
rxn15346_c0: Propane-1,2-diol:NAD+ 1-oxidoreductase | NADP + (R)-1,2-Propanediol ⇌ H+ + NADPH + D-Lactaldehyde | cytosol | 1.1.1.21 | CP102267_1_2617 or CP102267_1_3244 or CP102267_1_950 | -